TBE6-bin-05 (celawson87/reverseEcology): Tyrosine metabolism
Organism: an organism or community that the file does not name
3 reactions and 5 genes.
The model file names no subsystems; reactions are grouped by the subsystem or pathway that their identifiers have in BiGG, VMH, KEGG or MetaCyc, so a group may be only a fragment of its pathway.

- H+ + L-Tyrosine => CO2 + Tyramine in the cytosol. L tyrosine carboxy lyase tyramine forming (EC 4.1.1.25, 4.1.1.28), encoded by TBE6-bin-05_CDS_2916 or TBE6-bin-05_CDS_1900.
- H+ + L-Dopa <=> CO2 + Dopamine in the cytosol. 3 4 Dihydroxy L phenylalanine carboxy lyase (EC 4.1.1.25, 4.1.1.28), encoded by TBE6-bin-05_CDS_1900.
- NAD + 3,4-Dihydroxyphenylethyleneglycol <=> NADH + H+ + 3,4-Dihydroxymandelaldehyde in the cytosol. 3,4-Dihydroxyphenylethyleneglycol:NAD+ oxidoreductase (EC 1.1.1.1), encoded by TBE6-bin-05_CDS_2017 or TBE6-bin-05_CDS_1931 or TBE6-bin-05_CDS_2797.

Genes: TBE6-bin-05_CDS_2916, TBE6-bin-05_CDS_1900, TBE6-bin-05_CDS_2017, TBE6-bin-05_CDS_1931, TBE6-bin-05_CDS_2797